Pathway: Pentose phosphate pathway - Methanosarcina mazei Tuc01
KEGG pathway mmaz00030
Organism: Methanosarcina mazei Tuc01 (Prokaryotes > Archaea > Methanobacteriota > Methanosarcina)
Derived from the reference map by orthology, which does not show that the pathway is active here.
Only part of this genome's gene assignments is listed here.
Class: Metabolism > Carbohydrate metabolism

[Pentose phosphate pathway, archaea, fructose-6P => ribose-5P (module M00580, complete in this genome)]
1. D-Fructose 6-phosphate <=> D-arabino-Hex-3-ulose 6-phosphate. D-arabino-Hex-3-ulose 6-phosphate <=> D-Fructose 6-phosphate (R05339, EC 5.3.1.27). Catalysed by 6-phospho-3-hexuloisomerase: MmTuc01_2419; 3-hexulose-6-phosphate synthase / 6-phospho-3-hexuloisomerase: MmTuc01_1255.
2. D-arabino-Hex-3-ulose 6-phosphate <=> D-Ribulose 5-phosphate. D-Ribulose 5-phosphate + Formaldehyde <=> D-arabino-Hex-3-ulose 6-phosphate (R05338, EC 4.1.2.43). Catalysed by bifunctional enzyme Fae/Hps: MmTuc01_1325; 3-hexulose-6-phosphate synthase / 6-phospho-3-hexuloisomerase: MmTuc01_1255.
3. D-Ribulose 5-phosphate <=> D-Ribose 5-phosphate. D-Ribose 5-phosphate <=> D-Ribulose 5-phosphate (R01056, EC 5.3.1.6). Catalysed by ribose 5-phosphate isomerase A: MmTuc01_0082.

[Further reactions]
  D-Fructose 6-phosphate <=> alpha-D-Glucose 6-phosphate. alpha-D-Glucose 6-phosphate <=> D-Fructose 6-phosphate (R13199, EC 5.3.1.9). Catalysed by glucose-6-phosphate isomerase, archaeal: MmTuc01_2049.
  alpha-D-Glucose 6-phosphate <=> beta-D-Glucose 6-phosphate (R02739, EC 5.3.1.9). Catalysed by glucose-6-phosphate isomerase, archaeal: MmTuc01_2049.
  D-Fructose 1,6-bisphosphate <=> D-Glyceraldehyde 3-phosphate. D-Fructose 1,6-bisphosphate <=> Glycerone phosphate + D-Glyceraldehyde 3-phosphate (R01068, EC 4.1.2.13). Catalysed by fructose-bisphosphate aldolase / 6-deoxy-5-ketofructose 1-phosphate synthase: MmTuc01_0735; fructose-bisphosphate aldolase / 2-amino-3,7-dideoxy-D-threo-hept-6-ulosonate synthase: MmTuc01_1317, MmTuc01_1701.
  D-Ribose 5-phosphate <=> 5-Phospho-alpha-D-ribose 1-diphosphate. ATP + D-Ribose 5-phosphate <=> AMP + 5-Phospho-alpha-D-ribose 1-diphosphate (R01049, EC 2.7.6.1). Catalysed by ribose-phosphate pyrophosphokinase: MmTuc01_2255.
  D-Glyceraldehyde => D-Glycerate. D-Glyceraldehyde + H2O + Oxidized ferredoxin <=> D-Glycerate + H+ + Reduced ferredoxin (R08571, EC 1.2.7.5). Catalysed by aldehyde:ferredoxin oxidoreductase: MmTuc01_0943, MmTuc01_2710, MmTuc01_3431.
  D-Fructose 1,6-bisphosphate => D-Fructose 6-phosphate. D-Fructose 1,6-bisphosphate + H2O <=> D-Fructose 6-phosphate + Orthophosphate (R00762, EC 3.1.3.11). Catalysed by fructose-1,6-bisphosphatase II: MmTuc01_2233.
  alpha-D-Glucose 6-phosphate <=> beta-D-Fructose 6-phosphate (R02740, EC 5.3.1.9). Catalysed by glucose-6-phosphate isomerase, archaeal: MmTuc01_2049.
  alpha-D-Ribose 1-phosphate <=> D-Ribose 5-phosphate (R01057, EC 5.4.2.2). Catalysed by phosphomannomutase / phosphoglucomutase: MmTuc01_1580.

[Modules complete in this genome]
  PRPP biosynthesis, ribose-5P => PRPP (M00005)
  Pentose phosphate pathway, archaea, fructose-6P => ribose-5P (M00580)
